One subsystem of AGORA2 Actinobacillus pleuropneumoniae serovar 1 str 4074, a genome-scale metabolic model of Actinobacillus pleuropneumoniae serovar 1 str 4074, version 2.01: 8 reactions and 7 genes.

- Water + 1-phosphatidyl-1D-myo-inositol 3,4-bisphosphate(5-) => 1-phosphatidyl-1D-myo-inositol 3-phosphate(3-) + hydrogenphosphate in the cytosol. 1-Phosphatidyl-1D-Myo-Inositol-3, 4-Bisphosphate 4-Phosphohydrolase (EC 3.1.3.66), encoded by APPSER1_RS07045. Rhea 17196; KEGG R07299.
- ATP + 1D-myo-inositol 1,4,5-trisphosphate(6-) => ADP + proton + 1D-myo-inositol 1,3,4,5-tetrakisphosphate(8-) in the cytosol. Inositol-1, 4, 5-Trisphosphate 3-Kinase, encoded by lpxK or DRF63_RS06955 or APPSER1_RS06860. MetaNetX MNXR101564.
- Water + 1D-myo-inositol 1-phosphate(2-) => myo-inositol + hydrogenphosphate in the cytosol. Myo-Inositol 1-Phosphatase (EC 3.1.3.25), encoded by APPSER1_RS01110. Rhea 27673; KEGG R01185; MetaNetX MNXR101570.
- Water + 1D-myo-Inositol 3,4-bisphosphate => 1D-myo-inositol 3-phosphate(2-) + hydrogenphosphate in the cytosol. Inositol-3, 4-Bisphosphate 4-Phosphatase (EC 3.1.3.66), encoded by APPSER1_RS07045. MetaNetX MNXR100776.
- Water + 1D-myo-inositol 3-phosphate(2-) => myo-inositol + hydrogenphosphate in the cytosol. Myo-Inositol 3-Phosphatase (EC 3.1.3.25), encoded by APPSER1_RS01110. Rhea 30742; KEGG R01187; MetaNetX MNXR101574.
- Water + 1D-myo-inositol 4-phosphate(2-) => myo-inositol + hydrogenphosphate in the cytosol. Myo-Inositol 4-Phosphatase (EC 3.1.3.25), encoded by APPSER1_RS01110. Rhea 30738; KEGG R01186; MetaNetX MNXR101579.
- Water + myo-inositol hexakisphosphate(12-) <=> myo-inositol 1,3,4,5,6-pentakisphosphate(10-) + hydrogenphosphate in the cytosol. myo-Inositol-hexakisphosphate 6-phosphohydrolase, encoded by APPSER1_RS06605.
- ATP + 1-phosphatidyl-1D-myo-inositol 4-phosphate(3-) <=> ADP + proton + phosphatidylinositol 4,5-bisphosphate in the cytosol. ATP:1-phosphatidyl-1D-myo-inositol-4-phosphate 5-phosphotransferase, encoded by aroK.

Genes: APPSER1_RS07045, lpxK, DRF63_RS06955, APPSER1_RS06860, APPSER1_RS01110, APPSER1_RS06605, aroK

Subsystem: Inositol phosphate metabolism